Two-component system - Agarivorans sp. QJM3NY_29
KEGG pathway agaq02020
Organism: Agarivorans sp. QJM3NY_29 (Prokaryotes > Bacteria > other Gammaproteobacteria > Agarivorans)
The steps and any description are KEGG's general ones. This genome's genes are matched to them by orthology.
Only part of this genome's gene assignments is listed here.
Class: Environmental Information Processing > Signal transduction

Two-component signal transduction systems enable bacteria to sense, respond, and adapt to changes in their environment or in their intracellular state. Each two-component system consists of a sensor protein-histidine kinase (HK) and a response regulator (RR). In the prototypical two-component pathway, the sensor HK phosphorylates its own conserved His residue in response to a signal(s) in the environment. Subsequently, the phosphoryl group of HK is transferred onto a specific Asp residue on the RR. The activated RR can then effect changes in cellular physiology, often by regulating gene expression. Two-component pathways thus often enable cells to sense and respond to stimuli by inducing changes in transcription.

Genes:
ccoN (ACRRS0_18990): cytochrome c oxidase cbb3-type subunit I [K00404; EC 7.1.1.9]
glnA (ACRRS0_05995): glutamine synthetase [K01915; EC 6.3.1.2]
dnaA (ACRRS0_07310): chromosomal replication initiator protein [K02313]
csrA (ACRRS0_15910): carbon storage regulator [K03563]
crp (ACRRS0_04420): CRP/FNR family transcriptional regulator, cyclic AMP receptor protein [K10914]
